Cardiolipin Biosynthesis CL(a-13:0/18:2(9Z,11Z)/a-15:0/i-19:0)[rac] (PW567416)

Organism: Bos taurus
Category: Metabolic
Propagated by homology from PW357599

Description
Cardiolipin (CL) is an important component of the inner mitochondrial membrane where it constitutes about 20% of the total lipid composition. It is essential for the optimal function of numerous enzymes that are involved in mitochondrial energy metabolism (Wikipedia). Cardiolipin biosynthesis occurs mainly in the mitochondria, but there also exists an alternative synthesis route for CDP-diacylglycerol that takes place in the endoplasmic reticulum. This second route may supplement this pathway. All membrane-localized enzymes are coloured dark green in the image. First, dihydroxyacetone phosphate (or glycerone phosphate) from glycolysis is used by the cytosolic enzyme glycerol-3-phosphate dehydrogenase [NAD(+)] to synthesize sn-glycerol 3-phosphate. Second, the mitochondrial outer membrane enzyme glycerol-3-phosphate acyltransferase esterifies an acyl-group to the sn-1 position of sn-glycerol 3-phosphate to form 1-acyl-sn-glycerol 3-phosphate (lysophosphatidic acid or LPA). Third, the enzyme 1-acyl-sn-glycerol-3-phosphate acyltransferase converts LPA into phosphatidic acid (PA or 1,2-diacyl-sn-glycerol 3-phosphate) by esterifying an acyl-group to the sn-2 position of the glycerol backbone. PA is then transferred to the inner mitochondrial membrane to continue cardiolipin synthesis. Fourth, magnesium-dependent phosphatidate cytidylyltransferase catalyzes the conversion of PA into CDP-diacylglycerol. Fifth, CDP-diacylglycerol--glycerol-3-phosphate 3-phosphatidyltransferase synthesizes phosphatidylglycerophosphate (PGP). Sixth, phosphatidylglycerophosphatase and protein-tyrosine phosphatase dephosphorylates PGP to form phosphatidylglycerol (PG). Last, cardiolipin synthase catalyzes the synthesis of cardiolipin by transferring a phosphatidyl group from a second CDP-diacylglycerol to PG. It requires a divalent metal cation cofactor.

Reactions among these elements
1. Dihydroxyacetone phosphate + NADH => Glycerol 3-phosphate + NAD; catalyst: Glycerol-3-phosphate dehydrogenase [NAD(+)], cytoplasmic (GPD1)
2. Anteisotridecanoyl-CoA + Glycerol 3-phosphate => Coenzyme A + LysoPA(a-13:0/0:0); catalyst: Glycerol-3-phosphate acyltransferase
3. LysoPA(a-13:0/0:0) + (9Z,11Z)-Octadecadienoyl-CoA => PA(a-13:0/18:2(9Z,11Z)) + Coenzyme A; catalyst: 1-Acyl-sn-glycerol-3-phosphate acyltransferase epsilon
4. Cytidine triphosphate + PA(a-13:0/18:2(9Z,11Z)) => Pyrophosphate + CDP-DG(a-13:0/18:2(9Z,11Z)); catalyst: Phosphatidate cytidylyltransferase 2
5. CDP-DG(a-13:0/18:2(9Z,11Z)) + Glycerol 3-phosphate => PGP(a-13:0/18:2(9Z,11Z)) + Cytidine monophosphate; catalyst: CDP-diacylglycerol--glycerol-3-phosphate 3-phosphatidyltransferase, mitochondrial

Proteins
Glycerol-3-phosphate dehydrogenase [NAD(+)], cytoplasmic (GPD1, Q5EA88); Glycerol-3-phosphate dehydrogenase [NAD(+)], cytoplasmic (GPD1, Q2HJE6); Phosphatidate cytidylyltransferase 2 (CDS2, A0JNC1); CDP-diacylglycerol--glycerol-3-phosphate 3-phosphatidyltransferase, mitochondrial (PGS1, Q2KJ28); Glycerol-3-phosphate acyltransferase; 1-Acyl-sn-glycerol-3-phosphate acyltransferase epsilon; Phosphatidylglycerophosphatase and protein-tyrosine phosphatase 1; Cardiolipin synthase

Genes in the diagram
GPAM, AGPAT4, PTPMT1, CRLS1

Metabolites
(9Z,11Z)-Octadecadienoyl-CoA; Anteisotridecanoyl-CoA; CDP-DG(a-13:0/18:2(9Z,11Z)); CDP-DG(a-15:0/i-19:0); Coenzyme A; Cytidine monophosphate; Cytidine triphosphate; Dihydroxyacetone phosphate; Glycerol 3-phosphate; Hydrogen Ion; LysoPA(a-13:0/0:0); NAD; NADH; PA(a-13:0/18:2(9Z,11Z)); PG(16:0/16:0); PGP(a-13:0/18:2(9Z,11Z)); Phosphate; Pyrophosphate; Water